Fatty acid degradation - Jeongeupia sp. USM3
KEGG pathway jeu00071
Organism: Jeongeupia sp. USM3 (Prokaryotes > Bacteria > Betaproteobacteria > Jeongeupia)
Projected from a reference pathway through KEGG orthologs, so not all of it need apply to this organism.
Only part of this genome's gene assignments is listed here.
Class: Metabolism > Lipid metabolism

beta-Oxidation (module M00087, partly present):
Step 1: Palmitoyl-CoA => trans-Hexadec-2-enoyl-CoA. Palmitoyl-CoA + FAD <=> trans-Hexadec-2-enoyl-CoA + FADH2 (R01279, EC 1.3.99.-). Catalysed by acyl-CoA dehydrogenase: fadE (BJP62_03675).
Step 2: trans-Hexadec-2-enoyl-CoA <=> (S)-3-Hydroxyhexadecanoyl-CoA. Reaction R04738.
Step 3: (S)-3-Hydroxyhexadecanoyl-CoA <=> 3-Oxopalmitoyl-CoA. (S)-3-Hydroxyhexadecanoyl-CoA + NAD+ <=> 3-Oxopalmitoyl-CoA + NADH + H+ (R04737, EC 1.1.1.35). Catalysed by 3-hydroxyacyl-CoA dehydrogenase: BJP62_03665.
Step 4: 3-Oxopalmitoyl-CoA <=> Tetradecanoyl-CoA + Acetyl-CoA. Tetradecanoyl-CoA + Acetyl-CoA <=> CoA + 3-Oxopalmitoyl-CoA (R03991, EC 2.3.1.16). Catalysed by acetyl-CoA acyltransferase: BJP62_03660.
Step 5: Tetradecanoyl-CoA => trans-Tetradec-2-enoyl-CoA. Tetradecanoyl-CoA + FAD <=> trans-Tetradec-2-enoyl-CoA + FADH2 (R03990, EC 1.3.99.-). Catalysed by acyl-CoA dehydrogenase: fadE.
Step 6: trans-Tetradec-2-enoyl-CoA <=> (S)-3-Hydroxytetradecanoyl-CoA. Reaction R04740.
Step 7: (S)-3-Hydroxytetradecanoyl-CoA <=> 3-Oxotetradecanoyl-CoA. (S)-3-Hydroxytetradecanoyl-CoA + NAD+ <=> 3-Oxotetradecanoyl-CoA + NADH (R04739, EC 1.1.1.35). Catalysed by 3-hydroxyacyl-CoA dehydrogenase: BJP62_03665.
Step 8: 3-Oxotetradecanoyl-CoA <=> Lauroyl-CoA + Acetyl-CoA. Lauroyl-CoA + Acetyl-CoA <=> CoA + 3-Oxotetradecanoyl-CoA (R03858, EC 2.3.1.16). Catalysed by acetyl-CoA acyltransferase: BJP62_03660.
Step 9: Lauroyl-CoA => 2-trans-Dodecenoyl-CoA. Lauroyl-CoA + FAD <=> 2-trans-Dodecenoyl-CoA + FADH2 (R03857, EC 1.3.99.-). Catalysed by acyl-CoA dehydrogenase: fadE.
Step 10: 2-trans-Dodecenoyl-CoA <=> (S)-3-Hydroxydodecanoyl-CoA. Reaction R04170.
Step 11: (S)-3-Hydroxydodecanoyl-CoA <=> 3-Oxododecanoyl-CoA. (S)-3-Hydroxydodecanoyl-CoA + NAD+ <=> 3-Oxododecanoyl-CoA + NADH + H+ (R04741, EC 1.1.1.35). Catalysed by 3-hydroxyacyl-CoA dehydrogenase: BJP62_03665.
Step 12: 3-Oxododecanoyl-CoA <=> Decanoyl-CoA + Acetyl-CoA. Decanoyl-CoA + Acetyl-CoA <=> CoA + 3-Oxododecanoyl-CoA (R04742, EC 2.3.1.16). Catalysed by acetyl-CoA acyltransferase: BJP62_03660.
Step 13: Decanoyl-CoA => trans-Dec-2-enoyl-CoA. Decanoyl-CoA + FAD <=> trans-Dec-2-enoyl-CoA + FADH2 (R04754, EC 1.3.99.-). Catalysed by acyl-CoA dehydrogenase: fadE.
Step 14: trans-Dec-2-enoyl-CoA <=> (S)-Hydroxydecanoyl-CoA. Reaction R04744.
Step 15: (S)-Hydroxydecanoyl-CoA <=> 3-Oxodecanoyl-CoA. (S)-Hydroxydecanoyl-CoA + NAD+ <=> 3-Oxodecanoyl-CoA + NADH + H+ (R04743, EC 1.1.1.35). Catalysed by 3-hydroxyacyl-CoA dehydrogenase: BJP62_03665.
Step 16: 3-Oxodecanoyl-CoA <=> Octanoyl-CoA + Acetyl-CoA. Octanoyl-CoA + Acetyl-CoA <=> CoA + 3-Oxodecanoyl-CoA (R03778, EC 2.3.1.16). Catalysed by acetyl-CoA acyltransferase: BJP62_03660.
Step 17: Octanoyl-CoA => trans-Oct-2-enoyl-CoA. Octanoyl-CoA + FAD <=> trans-Oct-2-enoyl-CoA + FADH2 (R03777, EC 1.3.99.-). Catalysed by acyl-CoA dehydrogenase: fadE.
Step 18: trans-Oct-2-enoyl-CoA <=> (S)-3-Hydroxyoctanoyl-CoA. Reaction R04746.
Step 19: (S)-3-Hydroxyoctanoyl-CoA <=> 3-Oxooctanoyl-CoA. (S)-3-Hydroxyoctanoyl-CoA + NAD+ <=> 3-Oxooctanoyl-CoA + NADH + H+ (R04745, EC 1.1.1.35). Catalysed by 3-hydroxyacyl-CoA dehydrogenase: BJP62_03665.
Step 20: 3-Oxooctanoyl-CoA <=> Hexanoyl-CoA + Acetyl-CoA. Hexanoyl-CoA + Acetyl-CoA <=> CoA + 3-Oxooctanoyl-CoA (R04747, EC 2.3.1.16). Catalysed by acetyl-CoA acyltransferase: BJP62_03660.
Step 21: Hexanoyl-CoA => trans-Hex-2-enoyl-CoA. Hexanoyl-CoA + FAD <=> trans-Hex-2-enoyl-CoA + FADH2 (R04751, EC 1.3.99.-). Catalysed by acyl-CoA dehydrogenase: fadE.
Step 22: trans-Hex-2-enoyl-CoA <=> (S)-Hydroxyhexanoyl-CoA. Reaction R04749.
Step 23: (S)-Hydroxyhexanoyl-CoA <=> 3-Oxohexanoyl-CoA. (S)-Hydroxyhexanoyl-CoA + NAD+ <=> 3-Oxohexanoyl-CoA + NADH + H+ (R04748, EC 1.1.1.35). Catalysed by 3-hydroxyacyl-CoA dehydrogenase: BJP62_03665.
Step 24: 3-Oxohexanoyl-CoA <=> Butanoyl-CoA + Acetyl-CoA. Acetyl-CoA + Butanoyl-CoA <=> CoA + 3-Oxohexanoyl-CoA (R01177, EC 2.3.1.16, 2.3.1.9). Catalysed by acetyl-CoA C-acetyltransferase: BJP62_03585; acetyl-CoA acyltransferase: BJP62_03660.
Step 25: Butanoyl-CoA => Crotonoyl-CoA. Butanoyl-CoA + FAD <=> FADH2 + Crotonoyl-CoA (R01175, EC 1.3.99.-). Catalysed by acyl-CoA dehydrogenase: fadE.
Step 26: Crotonoyl-CoA <=> (S)-3-Hydroxybutanoyl-CoA. Reaction R03026.
Step 27: (S)-3-Hydroxybutanoyl-CoA <=> Acetoacetyl-CoA. (S)-3-Hydroxybutanoyl-CoA + NAD+ <=> Acetoacetyl-CoA + NADH + H+ (R01975, EC 1.1.1.35). Catalysed by 3-hydroxyacyl-CoA dehydrogenase: BJP62_03665.
Step 28: Acetoacetyl-CoA <=> Acetyl-CoA. 2 Acetyl-CoA <=> CoA + Acetoacetyl-CoA (R00238, EC 2.3.1.16, 2.3.1.9). Catalysed by acetyl-CoA C-acetyltransferase: BJP62_03585; acetyl-CoA acyltransferase: BJP62_03660.

Further reactions:
  Hexadecanoic acid <=> Palmitoyl-CoA. ATP + Hexadecanoic acid + CoA <=> AMP + Palmitoyl-CoA + Diphosphate (R01280, EC 6.2.1.3). Catalysed by long-chain-fatty-acid---CoA ligase: BJP62_03110.
  Primary alcohol <=> Aldehyde. Primary alcohol + NAD+ <=> Aldehyde + NADH + H+ (R00623, EC 1.1.1.1). Catalysed by S-(hydroxymethyl)glutathione dehydrogenase / alcohol dehydrogenase: BJP62_03540; acetaldehyde dehydrogenase / alcohol dehydrogenase: BJP62_02140; alcohol dehydrogenase: BJP62_11975.
  Oxidized rubredoxin => Reduced rubredoxin. 2 Reduced rubredoxin + NAD+ + H+ <=> 2 Oxidized rubredoxin + NADH (R02000, EC 1.18.1.1). Catalysed by rubredoxin---NAD+ reductase: BJP62_03405.

Modules complete in this genome:
  beta-Oxidation, acyl-CoA synthesis (M00086)
